Nucleotides and nucleic acids in an organism or community that the file does not name
Subsystem of SRR9220417.asm1 (Gibbons-Lab/2021_microbiome_course_data), a genome-scale metabolic model of an organism or community that the file does not name. It holds 8 reactions and 3 genes.
The model file names no subsystems; reactions are grouped by the subsystem or pathway that their identifiers have in BiGG, VMH, KEGG or MetaCyc, so a group may be only a fragment of its pathway.

1. NAD kinase  GTP (NADK1), EC 2.7.1.23
   GTP + NAD+ -> GDP + H+ + NADP+  (cytosol)
   Genes: k141_65_17
   MetaNetX MNXR101883

2. NAD kinase  dATP (NADK2), EC 2.7.1.23
   DATP + NAD+ -> DADP + H+ + NADP+  (cytosol)
   Genes: k141_65_17
   MetaNetX MNXR101884

3. NAD kinase  dGTP (NADK3), EC 2.7.1.23
   DGTP + NAD+ -> DGDP + H+ + NADP+  (cytosol)
   Genes: k141_65_17
   MetaNetX MNXR101885

4. NAD kinase  dCTP (NADK4), EC 2.7.1.23
   DCTP + NAD+ -> DCDP + H+ + NADP+  (cytosol)
   Genes: k141_65_17
   MetaNetX MNXR101886

5. NAD kinase  dTTP (NADK5), EC 2.7.1.23
   DTTP + NAD+ -> DTDP + H+ + NADP+  (cytosol)
   Genes: k141_65_17
   MetaNetX MNXR101887

6. Phosphoribosylformylglycinamidine synthase (PRFGS_1), EC 6.3.5.3
   ATP + N2-Formyl-N1-(5-phospho-D-ribosyl)glycinamide + L-Glutamine + H2O -> ADP + 2-(Formamido)-N1-(5-phospho-D-ribosyl)acetamidine + L-Glutamate + 2 H+ + Phosphate  (cytosol)
   Genes: k141_88_23
   Rhea 17129, 17130; MetaNetX MNXR138721

7. Phosphoribosylaminoimidazole synthetase (PRAIS_1), EC 6.3.3.1
   ATP + 2-(Formamido)-N1-(5-phospho-D-ribosyl)acetamidine -> ADP + 5-amino-1-(5-phospho-D-ribosyl)imidazole + H+ + Phosphate  (cytosol)
   Genes: k141_20_22
   Rhea 23032, 23033; MetaNetX MNXR138720

8. Uricase (URIC), EC 1.7.3.3
   2 H2O + O2 + Urate -> Allantoin + CO2 + Hydrogen peroxide  (cytosol)
   Rhea 30651, 30652; MetaNetX MNXR105159

Genes: k141_65_17, k141_20_22, k141_88_23